Channel-type facilitator in an organism or community that the file does not name
Subsystem of JX_bin_33_pep (JianfengLiu1/Biohydrogen_GEMs_iMeta), a genome-scale metabolic model of an organism or community that the file does not name. It holds 3 reactions and 2 genes.
The model file names no subsystems; reactions are grouped by the subsystem or pathway that their identifiers have in BiGG, VMH, KEGG or MetaCyc, so a group may be only a fragment of its pathway.

reaction | equation | compartment | EC | gene rule | PMID
Kt3r: Potassium transport out via proton antiport | H+ [extracellular space] + Potassium [cytosol] -> H+ [cytosol] + Potassium [extracellular space] | several | - | JX_bin_33_GM001146 | -
NARK: Nitrite transport, extracellular | Nitrite [cytosol] <-> Nitrite [extracellular space] | several | - | - | -
r2465_1: Cation Diffusion Facilitator (Cdf) Tcdb:2.A.4.2.3 | Zinc [extracellular space] -> Zinc [cytosol] | several | - | JX_bin_33_GM000052 | -